# De Novo Triacylglycerol Biosynthesis TG(14:1(9Z)/22:2(13Z,16Z)/22:2(13Z,16Z)) (SMP0021011, PW021886)

Organism: Homo sapiens
Category: Metabolic

## Summary
A triglyceride (TG, triacylglycerol, TAG, or triacylglyceride) is an ester derived from glycerol and three fatty acids. Triglycerides are the main constituents of body fat in humans and other animals, as well as vegetable fat. They are also present in the blood to enable the bidirectional transference of adipose fat and blood glucose from the liver, and are a major component of human skin oils. (Wikipedia) De novo biosynthesis of triglycerides is also known as the phosphatidic acid pathway, and it is mainly associated with the liver and adipose tissue. All membrane-localized enzymes are coloured dark green in the image. First, dihydroxyacetone phosphate (or glycerone phosphate) from glycolysis is used by the cytosolic enzyme glycerol-3-phosphate dehydrogenase [NAD(+)] to synthesize sn-glycerol 3-phosphate. Second, the mitochondrial outer membrane enzyme glycerol-3-phosphate acyltransferase esterifies an acyl-group to the sn-1 position of sn-glycerol 3-phosphate to form 1-acyl-sn-glycerol 3-phosphate (lysophosphatidic acid or LPA). The next three steps are localized to the endoplasmic reticulum membrane. The enzyme 1-acyl-sn-glycerol-3-phosphate acyltransferase converts LPA into phosphatidic acid (1,2-diacyl-sn-glycerol 3-phosphate) by esterifying an acyl-group to the sn-2 position of the glycerol backbone. Next, magnesium-dependent phosphatidate phosphatase catalyzes the conversion of phosphatidic acid into diacylglycerol. Last, the enzyme diacylglycerol O-acyltransferase synthesizes triacylglycerol from diacylglycerol and a fatty acyl-CoA.

## Reactions and transport
1. NADH + Dihydroxyacetone phosphate + Hydrogen Ion => NAD + Glycerol 3-phosphate; catalysed by Glycerol-3-phosphate dehydrogenase [NAD(+)], cytoplasmic (GPD1)
2. Myristoleoyl-CoA + Glycerol 3-phosphate => Coenzyme A + LPA(14:1(9Z)/0:0); catalysed by Glycerol-3-phosphate acyltransferase 1, mitochondrial (GPAM)
3. LPA(14:1(9Z)/0:0) + Docosadienoyl-CoA => Coenzyme A + PA(14:1(9Z)/22:2(13Z,16Z)); catalysed by 1-acyl-sn-glycerol-3-phosphate acyltransferase alpha (AGPAT1)
4. PA(14:1(9Z)/22:2(13Z,16Z)) + Water => DG(14:1(9Z)/22:2(13Z,16Z)/0:0) + Phosphate; catalysed by Phosphatidate phosphatase LPIN1 (LPIN1)
5. DG(14:1(9Z)/22:2(13Z,16Z)/0:0) + Docosadienoyl-CoA => Coenzyme A + TG(14:1(9Z)/22:2(13Z,16Z)/22:2(13Z,16Z)); catalysed by Diacylglycerol O-acyltransferase 1 (DGAT1)

## Linked pathways
Glycolysis via Dihydroxyacetone phosphate

## Proteins
Glycerol-3-phosphate acyltransferase 1, mitochondrial (GPAM, Q9HCL2); Glycerol-3-phosphate dehydrogenase [NAD(+)], cytoplasmic (GPD1, P21695); 1-acyl-sn-glycerol-3-phosphate acyltransferase alpha (AGPAT1, Q99943); Diacylglycerol O-acyltransferase 1 (DGAT1, O75907); Phosphatidate phosphatase LPIN1 (LPIN1, Q14693)

## Metabolites
Coenzyme A; DG(14:1(9Z)/22:2(13Z,16Z)/0:0); Dihydroxyacetone phosphate; Docosadienoyl-CoA; Glycerol 3-phosphate; Hydrogen Ion; LPA(14:1(9Z)/0:0); Myristoleoyl-CoA; NAD; NADH; PA(14:1(9Z)/22:2(13Z,16Z)); Phosphate; TG(14:1(9Z)/22:2(13Z,16Z)/22:2(13Z,16Z)); Water

## References
PMID 18238778, PMID 21873652, PMID 16214399, PMID 8944226, PMID 24549054, PMID 7772607, PMID 14702039, PMID 17974005